Biosynthesis of nucleotide sugars - Moschus berezovskii (Chinese forest musk deer)
KEGG pathway mbez01250
Organism: Moschus berezovskii (Chinese forest musk deer) (Eukaryotes > Animals > Mammals > Artiodactyla)
Projected from a reference pathway through KEGG orthologs, so not all of it need apply to this organism.
Class: Pathway map

## UDP-GlcNAc biosynthesis, eukaryotes, Fru-6P => UDP-GlcNAc (module M00892, complete in this genome)
(1) D-Fructose 6-phosphate => D-Glucosamine 6-phosphate. L-Glutamine + D-Fructose 6-phosphate <=> L-Glutamate + D-Glucosamine 6-phosphate (R00768, EC 2.6.1.16). Catalysed by glutamine---fructose-6-phosphate transaminase (isomerizing): GFPT1 (129540017), GFPT2 (129559466).
(2) D-Glucosamine 6-phosphate => N-Acetyl-D-glucosamine 6-phosphate. Acetyl-CoA + D-Glucosamine 6-phosphate <=> CoA + N-Acetyl-D-glucosamine 6-phosphate (R02058, EC 2.3.1.4). Catalysed by glucosamine-phosphate N-acetyltransferase: GNPNAT1 (129562424).
(3) N-Acetyl-D-glucosamine 6-phosphate <=> N-Acetyl-alpha-D-glucosamine 1-phosphate (R08193, EC 5.4.2.3). Catalysed by phosphoacetylglucosamine mutase: PGM3 (129561243).
(4) N-Acetyl-alpha-D-glucosamine 1-phosphate => UDP-N-acetyl-alpha-D-glucosamine. UTP + N-Acetyl-alpha-D-glucosamine 1-phosphate <=> Diphosphate + UDP-N-acetyl-alpha-D-glucosamine (R00416, EC 2.7.7.23). Catalysed by UDP-N-acetylglucosamine/UDP-N-acetylgalactosamine diphosphorylase: UAP1L1 (129539242), UAP1 (129540671).

## UDP-Glc biosynthesis, Glc => UDP-Glc (module M00549, complete in this genome)
(1) alpha-D-Glucose => alpha-D-Glucose 6-phosphate. ATP + alpha-D-Glucose <=> ADP + alpha-D-Glucose 6-phosphate (R01786, EC 2.7.1.1, 2.7.1.2). Catalysed by hexokinase: HK2 (129539870), HK1 (129555765), HKDC1 (129555768), HK3 (129558668); glucokinase: GCK (129552565).
(2) alpha-D-Glucose 6-phosphate => D-Glucose 1-phosphate. D-Glucose 1-phosphate <=> alpha-D-Glucose 6-phosphate (R00959, EC 5.4.2.2). Catalysed by phosphoglucomutase: PGM1 (129540668); phosphoglucomutase / phosphopentomutase: PGM2 (129561761).
(3) D-Glucose 1-phosphate => UDP-glucose. UTP + D-Glucose 1-phosphate <=> Diphosphate + UDP-glucose (R00289, EC 2.7.7.9). Catalysed by UTP--glucose-1-phosphate uridylyltransferase: UGP2 (129539939).

## GDP-Man biosynthesis, Man => GDP-Man (module M01015, complete in this genome)
(1) D-Mannose => D-Mannose 6-phosphate. ATP + D-Mannose <=> ADP + D-Mannose 6-phosphate (R01326, EC 2.7.1.1). Catalysed by hexokinase: HK2, HK1, HKDC1, HK3.
(2) D-Mannose 6-phosphate <=> D-Mannose 1-phosphate (R01818, EC 5.4.2.8). Catalysed by phosphomannomutase: PMM1 (129536552), PMM2 (129545360), 129556463.
(3) D-Mannose 1-phosphate => GDP-mannose. GTP + D-Mannose 1-phosphate <=> Diphosphate + GDP-mannose (R00885, EC 2.7.7.13). Catalysed by mannose-1-phosphate guanylyltransferase: GMPPA (129538269), GMPPB (129547846).

## UDP-Gal biosynthesis, Gal => UDP-Gal (module M00554, complete in this genome)
(1) alpha-D-Galactose => alpha-D-Galactose 1-phosphate. ATP + alpha-D-Galactose <=> ADP + alpha-D-Galactose 1-phosphate (R01092, EC 2.7.1.6). Catalysed by galactokinase: GALK1 (129544715).
(2) alpha-D-Galactose 1-phosphate => UDP-alpha-D-galactose. UDP-glucose + alpha-D-Galactose 1-phosphate <=> D-Glucose 1-phosphate + UDP-alpha-D-galactose (R00955, EC 2.7.7.12). Catalysed by UDPglucose--hexose-1-phosphate uridylyltransferase: GALT (129557371).

## GDP-L-Fuc biosynthesis, GDP-Man => GDP-L-Fuc (module M01016, complete in this genome)
(1) GDP-mannose => GDP-4-dehydro-6-deoxy-D-mannose. GDP-mannose <=> GDP-4-dehydro-6-deoxy-D-mannose + H2O (R00888, EC 4.2.1.47). Catalysed by GDPmannose 4,6-dehydratase: GMDS (129543472).
(2) GDP-4-dehydro-6-deoxy-D-mannose => GDP-L-fucose. GDP-L-fucose + NADP+ <=> GDP-4-dehydro-6-deoxy-D-mannose + NADPH + H+ (R05692, EC 1.1.1.271). Catalysed by GDP-L-fucose synthase: GFUS (129560235).

## CMP-Neu5Ac/Neu5Gc biosynthesis, animals, UDP-GlcNAc => CMP-Neu5Ac => CMP-Neu5Gc (module M00955, partly present)
(1) UDP-N-acetyl-alpha-D-glucosamine => N-Acetyl-D-mannosamine. UDP-N-acetyl-alpha-D-glucosamine + H2O <=> N-Acetyl-D-mannosamine + UDP (R00414, EC 3.2.1.183). Catalysed by bifunctional UDP-N-acetylglucosamine 2-epimerase / N-acetylmannosamine kinase: GNE (129556818).
(2) N-Acetyl-D-mannosamine => N-Acetyl-D-mannosamine 6-phosphate. ATP + N-Acetyl-D-mannosamine <=> ADP + N-Acetyl-D-mannosamine 6-phosphate (R02705, EC 2.7.1.60). Catalysed by bifunctional UDP-N-acetylglucosamine 2-epimerase / N-acetylmannosamine kinase: GNE.
(3) N-Acetyl-D-mannosamine 6-phosphate => N-Acetylneuraminate 9-phosphate. N-Acetylneuraminate 9-phosphate + Orthophosphate <=> N-Acetyl-D-mannosamine 6-phosphate + Phosphoenolpyruvate + H2O (R04435, EC 2.5.1.56, 2.5.1.57). Catalysed by sialic acid synthase: NANS (129556850).
(4) N-Acetylneuraminate 9-phosphate => N-Acetylneuraminate. Reaction R01805. No gene is listed for this step.
(5) N-Acetylneuraminate <=> CMP-N-acetylneuraminate. CTP + N-Acetylneuraminate <=> Diphosphate + CMP-N-acetylneuraminate (R01117, EC 2.7.7.43). Catalysed by N-acylneuraminate/3-deoxy-D-glycero-D-galacto-nononate cytidylyltransferase: CMAS (129536569).
(6) CMP-N-acetylneuraminate <=> CMP-N-glycoloylneuraminate. CMP-N-acetylneuraminate + 2 Ferrocytochrome b5 + Oxygen + 2 H+ <=> CMP-N-glycoloylneuraminate + 2 Ferricytochrome b5 + H2O (R01115, EC 1.14.18.2). Catalysed by CMP-N-acetylneuraminate monooxygenase: 129543526.

## UDP-Xyl/L-Ara biosynthesis, UDP-Glc => UDP-Xyl => UDP-L-Ala (module M00997, partly present)
(1) UDP-glucose => UDP-glucuronate. UDP-glucose + H2O + 2 NAD+ <=> UDP-glucuronate + 2 NADH + 2 H+ (R00286, EC 1.1.1.22). Catalysed by UDPglucose 6-dehydrogenase: UGDH (129561976).
(2) UDP-glucuronate => UDP-D-xylose. UDP-glucuronate <=> UDP-D-xylose + CO2 (R01384, EC 4.1.1.35). Catalysed by UDP-glucuronate decarboxylase: UXS1 (129539352).
(3) UDP-D-xylose <=> UDP-L-arabinose. Reaction R01473. No gene is listed for this step.

## Further reactions
  dTDP-glucose => dTDP-4-oxo-6-deoxy-D-glucose. dTDP-glucose <=> dTDP-4-oxo-6-deoxy-D-glucose + H2O (R06513, EC 4.2.1.46). Catalysed by dTDP-glucose 4,6-dehydratase: 129538232, TGDS (129556452).
  D-Fructose 6-phosphate <=> D-Mannose 6-phosphate. D-Mannose 6-phosphate <=> D-Fructose 6-phosphate (R00772, EC 5.3.1.8). Catalysed by mannose-6-phosphate isomerase: MPI (129550454).
  N-Acetyl-alpha-D-galactosamine 1-phosphate => UDP-N-acetyl-D-galactosamine. UTP + N-Acetyl-alpha-D-galactosamine 1-phosphate <=> Diphosphate + UDP-N-acetyl-D-galactosamine (R10183, EC 2.7.7.83). Catalysed by UDP-N-acetylglucosamine/UDP-N-acetylgalactosamine diphosphorylase: UAP1L1, UAP1.
  D-Mannose 6-phosphate => 3-Deoxy-D-glycero-D-galacto-non-2-ulopyranosonate 9-phosphate. Phosphoenolpyruvate + D-Mannose 6-phosphate + H2O <=> 3-Deoxy-D-glycero-D-galacto-non-2-ulopyranosonate 9-phosphate + Orthophosphate (R11439, EC 2.5.1.132). Catalysed by sialic acid synthase: NANS.
  3-Deoxy-D-glycero-D-galacto-non-2-ulopyranosonate => CMP-3-deoxy-D-glycero-D-galacto-non-2-ulopyranosonate. CTP + 3-Deoxy-D-glycero-D-galacto-non-2-ulopyranosonate <=> Diphosphate + CMP-3-deoxy-D-glycero-D-galacto-non-2-ulopyranosonate (R11441, EC 2.7.7.92). Catalysed by N-acylneuraminate/3-deoxy-D-glycero-D-galacto-nononate cytidylyltransferase: CMAS.
  myo-Inositol => D-Glucuronate. myo-Inositol + Oxygen <=> D-Glucuronate + H2O (R01184, EC 1.13.99.1). Catalysed by inositol oxygenase: MIOX (129536167).
  N-Acetyl-D-glucosamine => N-Acetyl-D-glucosamine 6-phosphate. ATP + N-Acetyl-D-glucosamine <=> ADP + N-Acetyl-D-glucosamine 6-phosphate (R01201, EC 2.7.1.59). Catalysed by N-acetylglucosamine kinase: NAGK (129539069).
  UDP-glucose <=> UDP-alpha-D-galactose (R00291, EC 5.1.3.2). Catalysed by UDP-glucose 4-epimerase: GALE (129537852).
  L-Fucose => L-Fucose 1-phosphate. ATP + L-Fucose <=> ADP + L-Fucose 1-phosphate (R03161, EC 2.7.1.52). Catalysed by fucokinase: FCSK (129547280).
  alpha-D-Glucose 6-phosphate <=> D-Fructose 6-phosphate (R13199, EC 5.3.1.9). Catalysed by glucose-6-phosphate isomerase: GPI (129546892).
  D-Fructose => D-Fructose 6-phosphate. ATP + D-Fructose <=> ADP + D-Fructose 6-phosphate (R00760, EC 2.7.1.1). Catalysed by hexokinase: HK2, HK1, HKDC1, HK3.
  D-Glucosamine => D-Glucosamine 6-phosphate. ATP + D-Glucosamine <=> ADP + D-Glucosamine 6-phosphate (R01961, EC 2.7.1.1). Catalysed by hexokinase: HK2, HK1, HKDC1, HK3.
  N-Acetyl-D-galactosamine => N-Acetyl-alpha-D-galactosamine 1-phosphate. N-Acetyl-D-galactosamine + ATP <=> N-Acetyl-alpha-D-galactosamine 1-phosphate + ADP (R08967, EC 2.7.1.157). Catalysed by N-acetylgalactosamine kinase: GALK2 (129562498).

## Modules complete in this genome
  UDP-Glc biosynthesis, Glc => UDP-Glc (M00549)
  UDP-Gal biosynthesis, Gal => UDP-Gal (M00554)
  UDP-GlcNAc biosynthesis, eukaryotes, Fru-6P => UDP-GlcNAc (M00892)
  GDP-L-Fuc biosynthesis, GDP-Man => GDP-L-Fuc (M01016)
  UDP-GlcNAc biosynthesis, GlcNAc => UDP-GlcNAc (M01003)
  GDP-Man biosynthesis, Man => GDP-Man (M01015)
  GDP-Man biosynthesis, Fru-6P => GDP-Man (M01000)
